P2_D5 (Mvgnu/glyclact): Cysteine Metabolism
Organism: an organism or community that the file does not name
16 reactions and 33 genes.
The model file names no subsystems; reactions are grouped by the subsystem or pathway that their identifiers have in BiGG, VMH, KEGG or MetaCyc, so a group may be only a fragment of its pathway.

1. Alanyl aminopeptidase (cys-gly), EC 3.4.11.1, 3.4.11.2, 3.4.11.23, 3.4.13.-, 3.4.13.18
   Cys Gly + H2O => L-Cysteine + Glycine  (cytosol)
   Genes: NAIGPMMC_01758 or NAIGPMMC_02293 or NAIGPMMC_02553 or NAIGPMMC_04064 or NAIGPMMC_04065 or NAIGPMMC_04219 or (NAIGPMMC_00138 and NAIGPMMC_02827)
   Rhea 28783, 28784; KEGG R00899; MetaNetX MNXR95828

2. Cysteine Desulfhydrase, EC 4.4.1.1, 4.4.1.28, 4.4.1.8
   L-Cysteine + H2O => Hydrogen sulfide + Ammonium + Pyruvate  (cytosol)
   Genes: NAIGPMMC_00701 or NAIGPMMC_00748 or NAIGPMMC_02187 or NAIGPMMC_02859
   Rhea 24931, 24932; KEGG R00782; MetaNetX MNXR96994

3. Cysteine synthase, EC 2.5.1.47, 2.5.1.65
   O-Acetyl-L-serine + Hydrogen sulfide => Acetate + L-Cysteine + H+  (cytosol)
   Genes: NAIGPMMC_03056 or NAIGPMMC_04162 or NAIGPMMC_04169
   Rhea 14829, 14830; KEGG R00897; MetaNetX MNXR97007

4. Cysteine desulfurase
   L-Cysteine <=> L-Alanine + Sulfur  (cytosol)
   Genes: NAIGPMMC_04064
   MetaNetX MNXR138195

5. Cysteine transaminase, EC 2.6.1.1, 2.6.1.3
   2-Oxoglutarate + L-Cysteine => L-Glutamate + Mercaptopyruvate  (cytosol)
   Genes: NAIGPMMC_02549
   Rhea 17441, 17442; KEGG R00895, R00896; MetaNetX MNXR96990

6. 3-mercaptopyruvate sulfurtransferase, EC 2.8.1.2
   Hydrogen cyanide + Mercaptopyruvate => H+ + Pyruvate + Thiocyanate  (cytosol)
   Genes: NAIGPMMC_04067
   Rhea 21740, 21741; KEGG R03106; MetaNetX MNXR138585

7. D-cysteine desulfhydrase, EC 4.4.1.15
   D-Cysteine + H2O => Hydrogen sulfide + Ammonium + Pyruvate  (cytosol)
   Genes: NAIGPMMC_00748
   Rhea 11268, 11269; KEGG R01874; MetaNetX MNXR96992

8. Sulfate adenyltransferase, EC 2.7.7.4
   ATP + GTP + H2O + Sulfate => Adenosine 5'-phosphosulfate + GDP + Phosphate + Diphosphate  (cytosol)
   Genes: NAIGPMMC_04297 and NAIGPMMC_04298
   MetaNetX MNXR104241

9. Adenylyl-sulfate kinase, EC 2.7.1.25
   Adenosine 5'-phosphosulfate + ATP => ADP + H+ + 3'-Phosphoadenylyl sulfate  (cytosol)
   Genes: NAIGPMMC_04296
   Rhea 24152, 24153; KEGG R00509; MetaNetX MNXR95159

10. Phosphoadenylyl-sulfate reductase (thioredoxin), EC 1.8.4.8
   3'-Phosphoadenylyl sulfate + Reduced thioredoxin => 2 H+ + Adenosine 3',5'-bisphosphate + Sulfite + Oxidized thioredoxin  (cytosol)
   Genes: NAIGPMMC_02727 or NAIGPMMC_03104 or NAIGPMMC_03979 or (NAIGPMMC_02727 and NAIGPMMC_04302) or (NAIGPMMC_03979 and NAIGPMMC_04302)
   KEGG R02021; MetaNetX MNXR102376

11. 3',5'-bisphosphate nucleotidase, EC 3.1.3.7, 3.1.3.97
   H2O + Adenosine 3',5'-bisphosphate => AMP + Phosphate  (cytosol)
   Genes: NAIGPMMC_04366
   Rhea 10040, 10041; KEGG R00188; MetaNetX MNXR96321

12. Sulfite reductase (NADPH2), EC 1.8.1.2
   5 H+ + 3 Nicotinamide adenine dinucleotide phosphate - reduced + Sulfite => 3 H2O + Hydrogen sulfide + 3 Nicotinamide adenine dinucleotide phosphate  (cytosol)
   Genes: NAIGPMMC_00403 or (NAIGPMMC_04303 and NAIGPMMC_04304)
   Rhea 13801, 13802; KEGG R00858; MetaNetX MNXR104650

13. Phosphoadenylyl-sulfate reductase (glutaredoxin), EC 1.8.4.8
   Glutaredoxin (reduced) + 3'-Phosphoadenylyl sulfate => Glutaredoxin (oxidized) + 2 H+ + Adenosine 3',5'-bisphosphate + Sulfite  (cytosol)
   Genes: NAIGPMMC_01035 or NAIGPMMC_02488 or NAIGPMMC_04302 or (NAIGPMMC_01035 and NAIGPMMC_04302) or (NAIGPMMC_02488 and NAIGPMMC_04302) or (NAIGPMMC_03635 and NAIGPMMC_04302) or (NAIGPMMC_03895 and NAIGPMMC_04302)
   MetaNetX MNXR102377

14. Serine O-acetyltransferase, EC 2.3.1.30
   Acetyl-CoA + L-Serine <=> O-Acetyl-L-serine + Coenzyme A  (cytosol)
   Genes: NAIGPMMC_03892
   Rhea 24560, 24561; KEGG R00586; MetaNetX MNXR104275

15. O-acetyl-L-serine sulfhydrylase, EC 2.5.1.47
   O-Acetyl-L-serine + Thiosulfate => Acetate + S-Sulfo-L-cysteine  (cytosol)
   Genes: NAIGPMMC_04162
   Rhea 30891, 30892; KEGG R03132; MetaNetX MNXR95415

16. S-sulfo-L-cysteine sulfite lyase
   2 Reduced glutathione + S-Sulfo-L-cysteine => L-Cysteine + Oxidized glutathione + H+ + Sulfite  (cytosol)
   MetaNetX MNXR104299